Pathway: Biosynthesis of cofactors - Microbacterium sp. XT11
KEGG pathway mix01240
Organism: Microbacterium sp. XT11 (Prokaryotes > Bacteria > Actinomycetota > Microbacterium)
Genes are placed on KEGG's reference pathway by orthology. The organism may not use every step.
Only part of this genome's gene assignments is listed here.
Class: Pathway map

## Lipoic acid biosynthesis, plants and bacteria, octanoyl-ACP => dihydrolipoyl-E2/H (module M00881, complete in this genome)
1. Octanoyl-[acp] => [Lipoyl-carrier protein E2]-N6-octanoyl-L-lysine. Octanoyl-[acp] + Lipoyl-carrier protein E2 <=> [Lipoyl-carrier protein E2]-N6-octanoyl-L-lysine + Acyl-carrier protein (R12427, EC 2.3.1.181). Catalysed by lipoyl(octanoyl) transferase: AB663_002375.
2. [Lipoyl-carrier protein E2]-N6-octanoyl-L-lysine => Enzyme N6-(dihydrolipoyl)lysine. [Lipoyl-carrier protein E2]-N6-octanoyl-L-lysine + [Fe-S] cluster scaffold protein carrying a [4Fe-4S]2+ cluster + 2 S-Adenosyl-L-methionine + 2 Reduced [2Fe-2S] ferredoxin + 8 H+ <=> Enzyme N6-(dihydrolipoyl)lysine + [Fe-S] cluster scaffold protein + 2 Hydrogen sulfide + 4 Fe2+ + 2 L-Methionine + 2 5'-Deoxyadenosine + 2 Oxidized [2Fe-2S] ferredoxin (R12423, EC 2.8.1.8). Catalysed by lipoyl synthase: AB663_002376.
3. From the substrate of step 1: Octanoyl-[acp] => [Glycine cleavage system H]-N6-octanoyl-L-lysine. Octanoyl-[acp] + Glycine cleavage system H <=> [Glycine cleavage system H]-N6-octanoyl-L-lysine + Acyl-carrier protein (R12428, EC 2.3.1.181). Catalysed by lipoyl(octanoyl) transferase: AB663_002375.
4. [Glycine cleavage system H]-N6-octanoyl-L-lysine => Dihydrolipoylprotein. [Glycine cleavage system H]-N6-octanoyl-L-lysine + [Fe-S] cluster scaffold protein carrying a [4Fe-4S]2+ cluster + 2 S-Adenosyl-L-methionine + 2 Reduced [2Fe-2S] ferredoxin + 8 H+ <=> Dihydrolipoylprotein + [Fe-S] cluster scaffold protein + 2 Hydrogen sulfide + 4 Fe2+ + 2 L-Methionine + 2 5'-Deoxyadenosine + 2 Oxidized [2Fe-2S] ferredoxin (R12424, EC 2.8.1.8). Catalysed by lipoyl synthase: AB663_002376.

## Heme biosynthesis, plants and bacteria, glutamate => heme (module M00121, partly present)
1. L-Glutamate => L-Glutamyl-tRNA(Glu). tRNA(Glu) + L-Glutamate + ATP <=> L-Glutamyl-tRNA(Glu) + Diphosphate + AMP (R05578, EC 6.1.1.17). Catalysed by glutamyl-tRNA synthetase: AB663_002325.
2. L-Glutamyl-tRNA(Glu) => (S)-4-Amino-5-oxopentanoate. Reaction R04109.
3. (S)-4-Amino-5-oxopentanoate => 5-Aminolevulinate. 5-Aminolevulinate <=> (S)-4-Amino-5-oxopentanoate (R02272, EC 5.4.3.8). Catalysed by glutamate-1-semialdehyde 2,1-aminomutase: AB663_000530.
4. 5-Aminolevulinate => Porphobilinogen. Reaction R00036.
5. Porphobilinogen => Hydroxymethylbilane. 4 Porphobilinogen + H2O <=> Hydroxymethylbilane + 4 Ammonia (R00084, EC 2.5.1.61). Catalysed by hydroxymethylbilane synthase: AB663_000534.
6. Hydroxymethylbilane => Uroporphyrinogen III. Hydroxymethylbilane <=> Uroporphyrinogen III + H2O (R03165, EC 4.2.1.75). Catalysed by uroporphyrinogen-III synthase: AB663_000531.
7. Uroporphyrinogen III => Coproporphyrinogen III. Uroporphyrinogen III <=> Coproporphyrinogen III + 4 CO2 (R03197, EC 4.1.1.37). Catalysed by uroporphyrinogen decarboxylase: AB663_000539.
8. Coproporphyrinogen III => Protoporphyrinogen IX. Reaction R03220 or R06895.
9. Protoporphyrinogen IX => Protoporphyrin. Protoporphyrinogen IX + 3 Oxygen <=> Protoporphyrin + 3 Hydrogen peroxide (R03222, EC 1.3.3.4). Catalysed by protoporphyrinogen/coproporphyrinogen III oxidase: AB663_000538.
10. Protoporphyrin => Heme. Reaction R00310.

## Tetrahydrofolate biosynthesis, mediated by ribA and trpF, GTP => THF (module M00840, partly present)
1. GTP => 2,5-Diamino-6-(5-phospho-D-ribosylamino)pyrimidin-4(3H)-one. GTP + 4 H2O <=> Formate + 2,5-Diamino-6-(5-phospho-D-ribosylamino)pyrimidin-4(3H)-one + 2 Orthophosphate (R00425, EC 3.5.4.25). Catalysed by GTP cyclohydrolase II: AB663_000732; 3,4-dihydroxy 2-butanone 4-phosphate synthase / GTP cyclohydrolase II: AB663_001793.
2. 2,5-Diamino-6-(5-phospho-D-ribosylamino)pyrimidin-4(3H)-one => Dihydroneopterin phosphate. Reaction R11072.
3. Dihydroneopterin phosphate => 7,8-Dihydroneopterin. Reaction R04621.
4. 7,8-Dihydroneopterin => 6-(Hydroxymethyl)-7,8-dihydropterin. 7,8-Dihydroneopterin <=> Glycolaldehyde + 6-(Hydroxymethyl)-7,8-dihydropterin (R03504, EC 4.1.2.25). Catalysed by 7,8-dihydroneopterin aldolase/epimerase/oxygenase: AB663_001368.
5. 6-(Hydroxymethyl)-7,8-dihydropterin => 6-Hydroxymethyl-7,8-dihydropterin diphosphate. Reaction R03503.
6. From the product of step 4: 6-(Hydroxymethyl)-7,8-dihydropterin => Dihydropteroate. Reaction R03066.
7. From the product of step 5: 6-Hydroxymethyl-7,8-dihydropterin diphosphate => Dihydropteroate. Reaction R03067.
8. Dihydropteroate => Dihydrofolate. ATP + Dihydropteroate + L-Glutamate <=> ADP + Orthophosphate + Dihydrofolate (R02237, EC 6.3.2.12, 6.3.2.17). Catalysed by dihydrofolate synthase / folylpolyglutamate synthase: AB663_002826.
9. Dihydrofolate <=> Tetrahydrofolate. Tetrahydrofolate + NAD+ <=> Dihydrofolate + NADH + H+ (R00936, EC 1.5.1.3). Catalysed by dihydrofolate reductase: AB663_002206. Alternatively: Tetrahydrofolate + NADP+ <=> Dihydrofolate + NADPH + H+ (R00939, EC 1.5.1.3). Catalysed by dihydrofolate reductase: AB663_002206.

## NAD biosynthesis, aspartate => quinolinate => NAD (module M00115, partly present)
1. L-Aspartate => Iminoaspartate. L-Aspartate + Oxygen <=> Iminoaspartate + Hydrogen peroxide (R00481, EC 1.4.3.16). Catalysed by L-aspartate oxidase: AB663_001931.
2. Iminoaspartate => Quinolinate. Quinolinate + 2 H2O + Orthophosphate <=> Iminoaspartate + Glycerone phosphate (R04292, EC 2.5.1.72). Catalysed by quinolinate synthase: AB663_001932.
3. Quinolinate => Nicotinate D-ribonucleotide. Nicotinate D-ribonucleotide + Diphosphate + CO2 <=> Quinolinate + 5-Phospho-alpha-D-ribose 1-diphosphate (R03348, EC 2.4.2.19). Catalysed by nicotinate-nucleotide pyrophosphorylase (carboxylating): AB663_001930.
4. Nicotinate D-ribonucleotide => Deamino-NAD+. ATP + Nicotinate D-ribonucleotide <=> Diphosphate + Deamino-NAD+ (R03005, EC 2.7.7.18). Catalysed by nicotinate-nucleotide adenylyltransferase: AB663_002815.
5. Deamino-NAD+ => NAD+. Reaction R00189 or R00257.

## Adenine ribonucleotide biosynthesis, IMP => ADP,ATP (module M00049, partly present)
1. IMP => N6-(1,2-Dicarboxyethyl)-AMP. GTP + IMP + L-Aspartate <=> GDP + Orthophosphate + N6-(1,2-Dicarboxyethyl)-AMP (R01135, EC 6.3.4.4). Catalysed by adenylosuccinate synthase: AB663_000970.
2. N6-(1,2-Dicarboxyethyl)-AMP => AMP. Reaction R01083.
3. AMP => ADP. ATP + AMP <=> 2 ADP (R00127, EC 2.7.4.3). Catalysed by adenylate kinase: AB663_000148.
4. ADP => ATP. ATP + NDP <=> ADP + Nucleoside triphosphate (R00331, EC 2.7.4.6). Catalysed by nucleoside-diphosphate kinase: AB663_002824.

## Pyrimidine ribonucleotide biosynthesis, UMP => UDP/UTP,CDP/CTP (module M00052, partly present)
1. UMP <=> UDP. ATP + UMP <=> ADP + UDP (R00158, EC 2.7.4.22). Catalysed by uridylate kinase: AB663_002405.
2. UDP <=> UTP. ATP + UDP <=> ADP + UTP (R00156, EC 2.7.4.6). Catalysed by nucleoside-diphosphate kinase: AB663_002824.
3. UTP => CTP. Reaction R00571 or R00573.
4. CTP <=> CDP. ATP + CDP <=> ADP + CTP (R00570, EC 2.7.4.6). Catalysed by nucleoside-diphosphate kinase: AB663_002824.

## Further reactions
Uroporphyrinogen III => Precorrin 2. 2 S-Adenosyl-L-methionine + Uroporphyrinogen III <=> 2 S-Adenosyl-L-homocysteine + Precorrin 2 (R03194, EC 2.1.1.107). Catalysed by uroporphyrin-III C-methyltransferase: AB663_000641.
(1R,6R)-6-Hydroxy-2-succinylcyclohexa-2,4-diene-1-carboxylate => 2-Succinylbenzoate. 2-Succinylbenzoate + H2O <=> (1R,6R)-6-Hydroxy-2-succinylcyclohexa-2,4-diene-1-carboxylate (R04031, EC 4.2.1.113). Catalysed by o-succinylbenzoate synthase: AB663_001550.
Malonyl-[acp] methyl ester => 3-Ketoglutaryl-[acp] methyl ester. Malonyl-[acp] methyl ester + Malonyl-[acyl-carrier protein] <=> 3-Ketoglutaryl-[acp] methyl ester + CO2 + Acyl-carrier protein (R10115, EC 2.3.1.179). Catalysed by 3-oxoacyl-[acyl-carrier-protein] synthase II: AB663_002683.
3-Ketoglutaryl-[acp] methyl ester => 3-Hydroxyglutaryl-[acp] methyl ester. 3-Ketoglutaryl-[acp] methyl ester + NADPH + H+ <=> 3-Hydroxyglutaryl-[acp] methyl ester + NADP+ (R10116, EC 1.1.1.100). Catalysed by 3-oxoacyl-[acyl-carrier protein] reductase: AB663_001030, AB663_001034, AB663_002697.
Glutaryl-[acp] methyl ester => 3-Ketopimeloyl-[acp] methyl ester. Glutaryl-[acp] methyl ester + Malonyl-[acyl-carrier protein] <=> 3-Ketopimeloyl-[acp] methyl ester + CO2 + Acyl-carrier protein (R10119, EC 2.3.1.179). Catalysed by 3-oxoacyl-[acyl-carrier-protein] synthase II: AB663_002683.
3-Ketopimeloyl-[acp] methyl ester => 3-Hydroxypimeloyl-[acp] methyl ester. 3-Ketopimeloyl-[acp] methyl ester + NADPH + H+ <=> 3-Hydroxypimeloyl-[acp] methyl ester + NADP+ (R10120, EC 1.1.1.100). Catalysed by 3-oxoacyl-[acyl-carrier protein] reductase: AB663_001030, AB663_001034, AB663_002697.
2,5-Diamino-6-(5-phospho-D-ribosylamino)pyrimidin-4(3H)-one => 5-Amino-6-(5'-phosphoribosylamino)uracil. 2,5-Diamino-6-(5-phospho-D-ribosylamino)pyrimidin-4(3H)-one + H2O <=> 5-Amino-6-(5'-phosphoribosylamino)uracil + Ammonia (R03459, EC 3.5.4.26). Catalysed by diaminohydroxyphosphoribosylaminopyrimidine deaminase / 5-amino-6-(5-phosphoribosylamino)uracil reductase: AB663_001794.
5-Amino-6-(5'-phosphoribosylamino)uracil => 5-Amino-6-(5'-phospho-D-ribitylamino)uracil. 5-Amino-6-(5'-phospho-D-ribitylamino)uracil + NADP+ <=> 5-Amino-6-(5'-phosphoribosylamino)uracil + NADPH + H+ (R03458, EC 1.1.1.193). Catalysed by diaminohydroxyphosphoribosylaminopyrimidine deaminase / 5-amino-6-(5-phosphoribosylamino)uracil reductase: AB663_001794.
D-Ribulose 5-phosphate => L-3,4-Dihydroxybutan-2-one 4-phosphate. D-Ribulose 5-phosphate <=> L-3,4-Dihydroxybutan-2-one 4-phosphate + Formate (R07281, EC 4.1.99.12). Catalysed by 3,4-dihydroxy 2-butanone 4-phosphate synthase / GTP cyclohydrolase II: AB663_001793.
6,7-Dimethyl-8-(D-ribityl)lumazine => Riboflavin. 2 6,7-Dimethyl-8-(D-ribityl)lumazine <=> Riboflavin + 5-Amino-6-(1-D-ribitylamino)uracil (R00066, EC 2.5.1.9). Catalysed by riboflavin synthase: AB663_001792.
Riboflavin => FMN. ATP + Riboflavin <=> ADP + FMN (R00549, EC 2.7.1.26). Catalysed by riboflavin kinase / FMN adenylyltransferase: AB663_002165.
FMN => FAD. ATP + FMN <=> Diphosphate + FAD (R00161, EC 2.7.7.2). Catalysed by riboflavin kinase / FMN adenylyltransferase: AB663_002165.
Thiamin monophosphate => Thiamin diphosphate. ATP + Thiamin monophosphate <=> ADP + Thiamin diphosphate (R00617, EC 2.7.4.16). Catalysed by thiamine-monophosphate kinase: AB663_002358.
Coproporphyrinogen III => Coproporphyrin III. Coproporphyrinogen III + 3 Oxygen <=> Coproporphyrin III + 3 Hydrogen peroxide (R04178, EC 1.3.3.15). Catalysed by protoporphyrinogen/coproporphyrinogen III oxidase: AB663_000538.
L-Tryptophan => L-Formylkynurenine. L-Tryptophan + Oxygen <=> L-Formylkynurenine (R00678, EC 1.13.11.11). Catalysed by tryptophan 2,3-dioxygenase: AB663_000275.
3-Hydroxy-L-kynurenine => 3-Hydroxyanthranilate. 3-Hydroxy-L-kynurenine + H2O <=> 3-Hydroxyanthranilate + L-Alanine (R02668, EC 3.7.1.3). Catalysed by kynureninase: AB663_000277.
D-Fructose 6-phosphate => D-Mannose 6-phosphate. D-Mannose 6-phosphate <=> D-Fructose 6-phosphate (R00772, EC 5.3.1.8). Catalysed by mannose-6-phosphate isomerase: AB663_002030.
D-Glucose 1-phosphate => UDP-glucose. UTP + D-Glucose 1-phosphate <=> Diphosphate + UDP-glucose (R00289, EC 2.7.7.9). Catalysed by UTP--glucose-1-phosphate uridylyltransferase: AB663_003323.
2-Oxo-3-hydroxy-4-phosphobutanoate <=> O-Phospho-4-hydroxy-L-threonine. O-Phospho-4-hydroxy-L-threonine + 2-Oxoglutarate <=> 2-Oxo-3-hydroxy-4-phosphobutanoate + L-Glutamate (R05085, EC 2.6.1.52). Catalysed by phosphoserine aminotransferase: AB663_003340.
L-Glutamine => Carbamoyl phosphate. 2 ATP + L-Glutamine + HCO3- + H2O <=> 2 ADP + Orthophosphate + L-Glutamate + Carbamoyl phosphate (R00575, EC 6.3.5.5). Catalysed by carbamoyl-phosphate synthase large subunit: AB663_002533; carbamoyl-phosphate synthase small subunit: AB663_002534.
Carbamoyl phosphate => N-Carbamoyl-L-aspartate. Carbamoyl phosphate + L-Aspartate <=> Orthophosphate + N-Carbamoyl-L-aspartate (R01397, EC 2.1.3.2). Catalysed by aspartate carbamoyltransferase catalytic subunit: AB663_002537.
(S)-Dihydroorotate => Orotate. (S)-Dihydroorotate + Quinone <=> Orotate + Hydroquinone (R01868, EC 1.3.5.2). Catalysed by dihydroorotate dehydrogenase: AB663_002886.
6-Amino-6-deoxyfutalosine => Futalosine. 6-Amino-6-deoxyfutalosine + H2O <=> Futalosine + Ammonia (R10695, EC 3.5.4.40). Catalysed by aminodeoxyfutalosine deaminase: AB663_000766.
(2R)-O-Phospho-3-sulfolactate => (2R)-3-Sulfolactate. (2R)-O-Phospho-3-sulfolactate + H2O <=> (2R)-3-Sulfolactate + Orthophosphate (R05789, EC 3.1.3.71). Catalysed by 2-phosphosulfolactate phosphatase: AB663_001563.
L-Valine <=> 3-Methyl-2-oxobutanoic acid. L-Valine + 2-Oxoglutarate <=> 3-Methyl-2-oxobutanoic acid + L-Glutamate (R01214, EC 2.6.1.42). Catalysed by branched-chain amino acid aminotransferase: AB663_002322.
Pantothenate => D-4'-Phosphopantothenate. ATP + Pantothenate <=> ADP + D-4'-Phosphopantothenate (R03018, EC 2.7.1.33). Catalysed by type I pantothenate kinase: AB663_001612.
3-Aminopropanal => beta-Alanine. 3-Aminopropanal + NAD+ + H2O <=> beta-Alanine + NADH + H+ (R00904, EC 1.2.1.3). Catalysed by aldehyde dehydrogenase (NAD+): AB663_002843.
Tetrahydrofolate => 5,10-Methylenetetrahydrofolate. 5,10-Methylenetetrahydrofolate + Glycine + H2O <=> Tetrahydrofolate + L-Serine (R00945, EC 2.1.2.1). Catalysed by glycine hydroxymethyltransferase: AB663_001705.
D-Ribose 5-phosphate + D-Glyceraldehyde 3-phosphate + L-Glutamine => Pyridoxal phosphate. D-Ribose 5-phosphate + D-Glyceraldehyde 3-phosphate + L-Glutamine <=> Pyridoxal phosphate + L-Glutamate + 3 H2O + Orthophosphate (R10089, EC 4.3.3.6). Catalysed by pyridoxal 5'-phosphate synthase pdxS subunit: AB663_002573.
Chorismate => 4-Amino-4-deoxychorismate. Chorismate + L-Glutamine <=> 4-Amino-4-deoxychorismate + L-Glutamate (R01716, EC 2.6.1.85). Catalysed by para-aminobenzoate synthetase component II: AB663_000887.
4-Amino-4-deoxychorismate => 4-Aminobenzoate. 4-Amino-4-deoxychorismate <=> 4-Aminobenzoate + Pyruvate (R05553, EC 4.1.3.38). Catalysed by 4-amino-4-deoxychorismate lyase: AB663_003392.
Phylloquinone => Phylloquinol. Phylloquinone + NADH + H+ <=> Phylloquinol + NAD+ (R03816, EC 1.6.5.2). Catalysed by NAD(P)H dehydrogenase (quinone): AB663_001586; NAD(P)H dehydrogenase (quinone): AB663_001593.
Heme O => Heme A. Heme O + H2O + 2 Acceptor <=> Heme A + 2 Reduced acceptor (R07412, EC 1.17.99.9). Catalysed by heme a synthase: AB663_002718.
GTP => 7,8-Dihydroneopterin 3'-triphosphate. GTP + H2O <=> 7,8-Dihydroneopterin 3'-triphosphate + Formate (R00424, EC 3.5.4.16). Catalysed by GTP cyclohydrolase IA: AB663_001366, AB663_001489.
Menaquinone => Menaquinol. Menaquinone + H+ + NADH <=> Menaquinol + NAD+ (R02964, EC 1.6.5.2). Catalysed by NAD(P)H dehydrogenase (quinone): AB663_001586; NAD(P)H dehydrogenase (quinone): AB663_001593.
NAD+ => NADP+. ATP + NAD+ <=> ADP + NADP+ (R00104, EC 2.7.1.23). Catalysed by NAD+ kinase: AB663_003028.
Dihydrofolate <=> Folate. Dihydrofolate + NAD+ <=> Folate + NADH + H+ (R02235, EC 1.5.1.3). Catalysed by dihydrofolate reductase: AB663_002206.
Folate => Tetrahydrofolate. Tetrahydrofolate + 2 NAD+ <=> Folate + 2 NADH + 2 H+ (R00937, EC 1.5.1.3). Catalysed by dihydrofolate reductase: AB663_002206.
Tetrahydrofolate <=> THF-L-glutamate. ATP + Tetrahydrofolate + L-Glutamate <=> ADP + Orthophosphate + THF-L-glutamate (R00942, EC 6.3.2.17). Catalysed by dihydrofolate synthase / folylpolyglutamate synthase: AB663_002826.
Folate => Tetrahydrofolate. Tetrahydrofolate + 2 NADP+ <=> Folate + 2 NADPH + 2 H+ (R00940, EC 1.5.1.3). Catalysed by dihydrofolate reductase: AB663_002206.
Dihydrofolate <=> Folate. Dihydrofolate + NADP+ <=> Folate + NADPH + H+ (R02236, EC 1.5.1.3). Catalysed by dihydrofolate reductase: AB663_002206.
5-(2-Hydroxyethyl)-4-methylthiazole => 4-Methyl-5-(2-phosphooxyethyl)thiazole. ATP + 5-(2-Hydroxyethyl)-4-methylthiazole <=> ADP + 4-Methyl-5-(2-phosphooxyethyl)thiazole (R04448, EC 2.7.1.50). Catalysed by hydroxyethylthiazole kinase: AB663_003046.
Enzyme N6-(dihydrolipoyl)lysine <=> Enzyme N6-(lipoyl)lysine. Enzyme N6-(dihydrolipoyl)lysine + NAD+ <=> Enzyme N6-(lipoyl)lysine + NADH + H+ (R07618, EC 1.8.1.4). Catalysed by dihydrolipoyl dehydrogenase: AB663_002613, AB663_002931.
Pyridoxal <=> Pyridoxal phosphate. ATP + Pyridoxal <=> ADP + Pyridoxal phosphate (R00174, EC 2.7.1.35). Catalysed by pyridoxine kinase: AB663_002575.
L-Methionine => S-Adenosyl-L-methionine. Orthophosphate + Diphosphate + S-Adenosyl-L-methionine <=> ATP + L-Methionine + H2O (R00177, EC 2.5.1.6). Catalysed by S-adenosylmethionine synthetase: AB663_002529.
Nicotinamide => Nicotinate. Nicotinamide + H2O <=> Nicotinate + Ammonia (R01268, EC 3.5.1.19). Catalysed by nicotinamidase/pyrazinamidase: AB663_003402.
Nicotinate => Nicotinate D-ribonucleotide. Nicotinate D-ribonucleotide + Diphosphate + ADP + Orthophosphate <=> Nicotinate + 5-Phospho-alpha-D-ribose 1-diphosphate + ATP + H2O + H+ (R01724, EC 6.3.4.21). Catalysed by nicotinate phosphoribosyltransferase: AB663_003169.
Pyridoxine <=> Pyridoxine phosphate. ATP + Pyridoxine <=> ADP + Pyridoxine phosphate (R01909, EC 2.7.1.35). Catalysed by pyridoxine kinase: AB663_002575.
L-Cysteine => [Enzyme]-S-sulfanylcysteine. [Enzyme]-cysteine + L-Cysteine <=> [Enzyme]-S-sulfanylcysteine + L-Alanine (R07460, EC 2.8.1.7). Catalysed by cysteine desulfurase: AB663_001929, AB663_002418.
7,8-Dihydrobiopterin => Tetrahydrobiopterin. Tetrahydrobiopterin + NADP+ <=> 7,8-Dihydrobiopterin + NADPH + H+ (R11765, EC 1.5.1.3). Catalysed by dihydrofolate reductase: AB663_002206.
THF-polyglutamate <=> THF-polyglutamate. ATP + THF-polyglutamate(n) + L-Glutamate <=> ADP + Orthophosphate + THF-polyglutamate(n+1) (R04241, EC 6.3.2.17). Catalysed by dihydrofolate synthase / folylpolyglutamate synthase: AB663_002826.

## Modules complete in this genome
Lipoic acid biosynthesis, plants and bacteria, octanoyl-ACP => dihydrolipoyl-E2/H (M00881)
